A KEGG organism pathway
Organism: Cutibacterium acnes KPA171202 (Prokaryotes > Bacteria > Actinomycetota > Cutibacterium)
The steps and any description are KEGG's general ones. This genome's genes are matched to them by orthology.

Reaction sequence 1 (genes listed for only part of it)
Step 1: Chorismate <=> Isochorismate (R01717, EC 5.4.4.2). Catalysed by menaquinone-specific isochorismate synthase: PPA1940, PPA0904.
Step 2: Isochorismate => 2-Succinyl-5-enolpyruvyl-6-hydroxy-3-cyclohexene-1-carboxylate. Isochorismate + 2-Oxoglutarate <=> 2-Succinyl-5-enolpyruvyl-6-hydroxy-3-cyclohexene-1-carboxylate + CO2 (R08165, EC 2.2.1.9). Catalysed by 2-succinyl-5-enolpyruvyl-6-hydroxy-3-cyclohexene-1-carboxylate synthase: PPA0903.
Step 3: 2-Succinyl-5-enolpyruvyl-6-hydroxy-3-cyclohexene-1-carboxylate => (1R,6R)-6-Hydroxy-2-succinylcyclohexa-2,4-diene-1-carboxylate. Reaction R08166. No gene is listed for this step.
Step 4: (1R,6R)-6-Hydroxy-2-succinylcyclohexa-2,4-diene-1-carboxylate => 2-Succinylbenzoate. 2-Succinylbenzoate + H2O <=> (1R,6R)-6-Hydroxy-2-succinylcyclohexa-2,4-diene-1-carboxylate (R04031, EC 4.2.1.113). Catalysed by o-succinylbenzoate synthase: PPA0902.
Step 5: 2-Succinylbenzoate => 2-Succinylbenzoyl-CoA. ATP + 2-Succinylbenzoate + CoA <=> AMP + Diphosphate + 2-Succinylbenzoyl-CoA (R04030, EC 6.2.1.26). Catalysed by o-succinylbenzoate---CoA ligase: PPA0906.
Step 6: 2-Succinylbenzoyl-CoA <=> 1,4-Dihydroxy-2-naphthoyl-CoA. 2-Succinylbenzoyl-CoA <=> 1,4-Dihydroxy-2-naphthoyl-CoA + H2O (R07263, EC 4.1.3.36). Catalysed by naphthoate synthase: PPA0907.
Step 7: 1,4-Dihydroxy-2-naphthoyl-CoA => 1,4-Dihydroxy-2-naphthoate. Reaction R07262. No gene is listed for this step.
Step 8: 1,4-Dihydroxy-2-naphthoate + all-trans-Polyprenyl diphosphate => Demethylmenaquinol. all-trans-Polyprenyl diphosphate + 1,4-Dihydroxy-2-naphthoate <=> Demethylmenaquinol + Diphosphate + CO2 (R10757, EC 2.5.1.74). Catalysed by 1,4-dihydroxy-2-naphthoate polyprenyltransferase: PPA1945.
Step 9: Demethylmenaquinol => Menaquinol. Demethylmenaquinol + S-Adenosyl-L-methionine <=> Menaquinol + S-Adenosyl-L-homocysteine (R09736, EC 2.1.1.163). Catalysed by demethylmenaquinone methyltransferase / 2-methoxy-6-polyprenyl-1,4-benzoquinol methylase: PPA1943.

Further reactions
2-Methoxy-6-all-trans-polyprenyl-1,4-benzoquinol => 5-Methoxy-2-methyl-3-(all-trans-polyprenyl)benzene-1,4-diol. S-Adenosyl-L-methionine + 2-Methoxy-6-all-trans-polyprenyl-1,4-benzoquinol <=> S-Adenosyl-L-homocysteine + 5-Methoxy-2-methyl-3-(all-trans-polyprenyl)benzene-1,4-diol (R09737, EC 2.1.1.201). Catalysed by demethylmenaquinone methyltransferase / 2-methoxy-6-polyprenyl-1,4-benzoquinol methylase: PPA1943.
2-Polyprenyl-6-methoxy-1,4-benzoquinone + S-Adenosyl-L-methionine <=> 2-Polyprenyl-3-methyl-6-methoxy-1,4-benzoquinone + S-Adenosyl-L-homocysteine (R08774). Catalysed by demethylmenaquinone methyltransferase / 2-methoxy-6-polyprenyl-1,4-benzoquinol methylase: PPA1943.

This pathway is Ubiquinone and other terpenoid-quinone biosynthesis - Cutibacterium acnes KPA171202.
KEGG pathway pac00130
Class: Metabolism > Metabolism of cofactors and vitamins

Ubiquinone (UQ), also called coenzyme Q, and plastoquinone (PQ) are electron carriers in oxidative phosphorylation and photosynthesis, respectively. The quinoid nucleus of ubiquinone is derived from the shikimate pathway; 4-hydroxybenzoate is directly formed from chorismate in bacteria, while it can be formed from either chorismate or tyrosine in yeast. The following biosynthesis of terpenoid moiety involves reactions of prenylation, decarboxylation, and three hydroxylations alternating with three methylations. The order of these reactions are somewhat different between bacteria and yeast. Phylloquinone (vitamin K1), menaquinone (vitamin K2), and tocopherol (vitamin E) are fat-soluble vitamins. Phylloquinone is a compound present in all photosynthetic plants serving as a cofactor for photosystem I-mediated electron transport. Menaquinone is an obligatory component of the electron-transfer pathway in bacteria.
